A KEGG organism pathway
Organism: Caulobacter sp. K31 (Prokaryotes > Bacteria > Alphaproteobacteria > Caulobacter)
Projected from a reference pathway through KEGG orthologs, so not all of it need apply to this organism.

Reaction sequence 1
(1) Sulfate => Adenylyl sulfate. ATP + Sulfate <=> Diphosphate + Adenylyl sulfate (R00529, EC 2.7.7.4). Catalysed by bifunctional enzyme CysN/CysC: Caul_1749; sulfate adenylyltransferase subunit 2: Caul_1750.
(2) Adenylyl sulfate => 3'-Phosphoadenylyl sulfate. ATP + Adenylyl sulfate <=> ADP + 3'-Phosphoadenylyl sulfate (R00509, EC 2.7.1.25). Catalysed by bifunctional enzyme CysN/CysC: Caul_1749.
(3) 3'-Phosphoadenylyl sulfate => Sulfite. Thioredoxin + 3'-Phosphoadenylyl sulfate <=> Thioredoxin disulfide + Sulfite + Adenosine 3',5'-bisphosphate (R02021, EC 1.8.4.8). Catalysed by phosphoadenosine phosphosulfate reductase: Caul_3265.
(4) Sulfite => Hydrogen sulfide. Hydrogen sulfide + 3 NADP+ + 3 H2O <=> Sulfite + 3 NADPH + 3 H+ (R00858, EC 1.8.1.2). Catalysed by sulfite reductase (NADPH) flavoprotein alpha-component: Caul_3992; sulfite reductase (NADPH) hemoprotein beta-component: Caul_3267.

Further reactions
* Hydrogen sulfide => L-Cysteine. O-Acetyl-L-serine + Hydrogen sulfide <=> L-Cysteine + Acetate (R00897, EC 2.5.1.47). Catalysed by cysteine synthase: Caul_2922, Caul_4757.

Name of this pathway: Sulfur cycle - Caulobacter sp. K31
KEGG pathway cak01320
Class: Pathway map

Modules complete in this genome
* Cysteine biosynthesis, serine => cysteine (M00021)
* Assimilatory sulfate reduction, sulfate => H2S (M00176)
